Aminosugar metabolism in Homo sapiens
Subsystem of matlab (sysbiolux/ISB705MetabolicNetworkModeling), a genome-scale metabolic model of Homo sapiens. It holds 32 reactions and 31 genes.

reaction | equation | compartment | EC | gene rule | PMID
N-Acetylgalactosamine Kinase | ATP + N-Acetyl-D-Galactosamine -> H+ + ADP + N-Acetyl-D-Galactosamine 1-Phosphate | cytosol | 2.7.1.157, 2.7.1.162 | - | -
UDP-N-Acetylgalactosamine Diphosphorylase | H+ + N-Acetyl-D-Galactosamine 1-Phosphate + Uridine-5'-TrIphosphate -> Diphosphate + Uridine-5'-Diphosphate-N-Acetyl-D-Galactosamine | cytosol | 2.7.7.83 | - | -
UDP-N-Acetylglucosamine 4-Epimerase | Uridine-5'-Diphosphate-N-Acetyl-Alpha-D-Glucosamine <-> Uridine-5'-Diphosphate-N-Acetyl-D-Galactosamine | cytosol | 5.1.3.7 | GALE or GALE | -
N-Acetylgalactosamine Kinase (ITP) | N-Acetyl-D-Galactosamine + Iinosine-5'-Triphosphate -> H+ + N-Acetyl-D-Galactosamine 1-Phosphate + Inosine-5'-Diphosphate | cytosol | - | - | -
N-Acetylneuraminate 9-Phosphate Pyruvate-Lyase (Pyruvate-Phosphorylating) | H2O + Phosphoenolpyruvate + D-Mannose 6-Phosphate -> Orthophosphate + 2-Keto-3-Deoxy-D-Glycero-D-Galactononic Acid 9-Phosphate | cytosol | 2.5.1.56 | NANS | 10749855
2-Keto-3Deoxy-D-Glycero-D-Galactononic Acid Phosphohydrolase | H2O + 2-Keto-3-Deoxy-D-Glycero-D-Galactononic Acid 9-Phosphate -> Orthophosphate + 2-Keto-3-Deoxy-D-Glycero-D-Galactononic Acid | cytosol | - | - | -
Chitinase | 2 H2O + Chitin -> 3 N-Acetyl-D-Glucosamine | cytosol | 3.2.1.14 | CHIA or MANSC1 or CHIT1 | 11085997
N-Acetylglucosamine Kinase | ATP + N-Acetyl-D-Glucosamine -> H+ + ADP + N-Acetyl-D-Glucosamine 6-Phosphate | cytosol | 2.7.1.59 | NAGK | 10824116
Phosphoacetylglucosamine Mutase | N-Acetyl-D-Glucosamine 6-Phosphate <-> N-Acetyl-D-Glucosamine 1-Phosphate | cytosol | 5.4.2.3 | PGM3 | 11004509
UDP-N-Acetylglucosamine Diphosphorylase | H+ + N-Acetyl-D-Glucosamine 1-Phosphate + Uridine-5'-TrIphosphate -> Diphosphate + Uridine-5'-Diphosphate-N-Acetyl-Alpha-D-Glucosamine | cytosol | 2.7.7.23 | UAP1 or UAP1L1 | 9603950
UDP-N-Acetyl-D-Glucosamine 2-Epimerase (Hydrolysis) | H2O + Uridine-5'-Diphosphate-N-Acetyl-Alpha-D-Glucosamine -> H+ + Uridine Diphosphate + N-Acetyl-D-Mannosamine | cytosol | 5.1.3.14 | GNE | 10330343, 10431835
N-Acetylneuraminate Lyase (Reversible) | N-Acetylneuraminate <-> Pyruvate + N-Acetyl-D-Mannosamine | cytosol | 4.1.3.3 | - | -
N-Acetyl-D-Mannosamine Kinase | ATP + N-Acetyl-D-Mannosamine -> H+ + ADP + N-Acetyl-D-Mannosamine 6-Phosphate | cytosol | 2.7.1.60 | GNE or NAGK | 10330343, 10431835, 11308027
N-Acetylneuraminate 9-Phosphate Pyruvate-Lyase (Pyruvate-Phosphorylating) | H2O + N-Acetyl-D-Mannosamine 6-Phosphate + Phosphoenolpyruvate -> Orthophosphate + N-Acetylneuraminate 9-Phosphate | cytosol | 2.5.1.56 | NANS | 10749855
N-Acetylneuraminate 9-Phosphate Phosphohydrolase | H2O + N-Acetylneuraminate 9-Phosphate -> Orthophosphate + N-Acetylneuraminate | cytosol | 3.1.3.29 | NANP or ACP5 or ACP6 | -
CMP Sialic Acid Synthase | N-Acetylneuraminate + Cytidine-5'-Triphosphate -> Diphosphate + Cytidine-5'-Monophosphate-N-Acetyl-Beta-Neuraminate | cytosol | 2.7.7.43 | CMAS | 9689047
N-Acetylglucosamine 2-Epimerase | N-Acetyl-D-Glucosamine <-> N-Acetyl-D-Mannosamine | cytosol | 5.1.3.8 | RENBP | 12499362
N-Acetylglucosamine-6-Phosphate Deacetylase | H2O + N-Acetyl-D-Glucosamine 6-Phosphate -> D-Glucosamine-6-Phosphate + Acetate | cytosol | 3.5.1.25 | AMDHD2 | -
N-Acetylglucosamine-6-Phosphate Synthase | Acetyl Coenzyme A + D-Glucosamine-6-Phosphate -> H+ + CoA + N-Acetyl-D-Glucosamine 6-Phosphate | cytosol | 2.3.1.4 | GNPNAT1 | -
Glucosamine-6-Phosphate Deaminase | H2O + D-Glucosamine-6-Phosphate -> Ammonium + D-Fructose 6-Phosphate | cytosol | 3.5.99.6 | GNPDA2 or GNPDA1 | 9714720
Glutamine-Fructose-6-Phosphate Transaminase | L-Glutamine + D-Fructose 6-Phosphate -> L-Glutamate + D-Glucosamine-6-Phosphate | cytosol | 2.6.1.16 | GFPT1 or GFPT2 | 10198162, 11842094, 1460020
Chitinase, Extracellular | 2 H2O + Chitin -> 3 N-Acetyl-D-Glucosamine | extracellular space | 3.2.1.14 | CHIA | 11085997
CMP Sialic Acid Synthase, Nuclear | N-Acetylneuraminate + Cytidine-5'-Triphosphate -> Cytidine-5'-Monophosphate-N-Acetyl-Beta-Neuraminate + Diphosphate | nucleus | 2.7.7.43 | CMAS | 9689047
Hexokinase (D-Glucosamine:ATP) | ATP + D-Glucosamine -> H+ + ADP + D-Glucosamine-6-Phosphate | cytosol | 2.7.1.1 | GCK or HK2 or HK1 or GCK or HKDC1 or HK1 or GCK or HK1 or HK1 or HK3 or HK1 | -
UDP-N-Acetyl-D-Glucosamine 2-Epimerase | H2O + Uridine-5'-Diphosphate-N-Acetyl-Alpha-D-Glucosamine -> H+ + Uridine Diphosphate + N-Acetyl-D-Mannosamine | endoplasmic reticulum | 5.1.3.14 | GNE | 10431835, 15748884, 3740419, 4337336, 5063602, 5417402, 9305887, 9305888
Hexokinase | Iinosine-5'-Triphosphate + D-Glucosamine -> H+ + Inosine-5'-Diphosphate + D-Glucosamine-6-Phosphate | cytosol | 2.7.1.1 | HK1 or HK2 or HK3 | 16906315, 7061426, 7150652, 8717435
Hexokinase | Deoxyadenosine Triphosphate + D-Glucosamine -> H+ + D-Glucosamine-6-Phosphate + Deoxyadenosine Diphosphate | cytosol | 2.7.1.1 | HK1 or HK2 or HK3 | 16906315, 7061426, 7150652, 8717435
GDP-L-Fucose:NADP+ 4-Oxidoreductase (3, 5-Epimerizing) | H+ + NADH + Guanosine-5'-Diphosphate-4-Dehydro-6-Deoxy-Alpha-D-Mannose -> NAD+ + Guanosine-5'-Diphosphate-L-Fucose | cytosol | 1.1.1.271 | GFUS | 10410995, 2428310, 9603974
Chitinase | H2O + 2 Chitin -> 3 Chitobiose | extracellular space | - | CHIT1 or CHIA | 17267599
Transport Reaction | Chitobiose [extracellular space] -> Chitobiose [lysosome] | several | - | - | 17267599
Beta-N-Acetylhexosaminidase | H2O + Chitobiose -> 2 N-Acetyl-D-Glucosamine | lysosome | 3.2.1.52 | HEXB and OGA and HEXA | 10481922, 2423070, 6219664, 758959
UDP-D-Glucuronate Carboxy-Lyase (UDP-D-Xylose-Forming) | H+ + Uridine-5'-Diphosphate-Glucuronate -> CO2 + Uridine-5'-Diphosphate-Alpha-D-Xylose | endoplasmic reticulum | 4.1.1.35 | UXS1 | 11877387

Genes: GNPNAT1, NAGK, PGM3, NANS, NANP, ACP5, ACP6, CHIA, MANSC1, CHIT1, CMAS, GCK, HK2, HK1, HKDC1, HK3, GNE, HEXB, OGA, HEXA, GFUS, GFPT1, GFPT2, GALE, UAP1, UAP1L1, AMDHD2, GNPDA2, GNPDA1, RENBP, UXS1